One subsystem of AGORA2 Streptococcus sanguinis SK1, a genome-scale metabolic model of Streptococcus sanguinis SK1, version 2.01: 20 reactions and 22 genes.

1. 5-deoxyadenosine nuclosidase
   5-Deoxyadenosine + Water -> 5-deoxyribose + Adenine  (cytosol)

2. acetylglutamate kinase, EC 2.7.2.8
   N-acetyl-L-glutamate(2-) + ATP -> N-acetyl-L-gamma-glutamyl phosphate(3-) + ADP  (cytosol)
   Genes: 888807.3.1002_19_1.peg

3. acetylornithine transaminase, EC 2.6.1.11
   N(2)-acetyl-L-ornithine + 2-Oxoglutarate <-> 2-acetamido-5-oxopentanoate + L-glutamate  (cytosol)
   Genes: 888807.3.1003_7.peg

4. glutamate 5-kinase, EC 2.7.2.11
   ATP + L-glutamate -> ADP + L-Glutamate 5-phosphate  (cytosol)
   Genes: 888807.3.692.peg

5. Glutamate-5-semialdehyde dehydrogenase, reversible, EC 1.2.1.41
   L-Glutamate 5-phosphate + proton + Nicotinamide adenine dinucleotide phosphate - reduced <-> L-Glutamate 5-semialdehyde + Nicotinamide adenine dinucleotide phosphate + hydrogenphosphate  (cytosol)
   Genes: 888807.3.691.peg

6. Adenosylmethionine Decarboxylase, EC 4.1.1.50
   S-Adenosyl-L-methionine + proton -> S-Adenosylmethioninamine + Carbon dioxide  (cytosol)

7. L-Arginine:glycine amidinotransferase
   4-Aminobutanoate + L-arginine <-> 4-Guanidinobutanoate + Ornithine  (cytosol)
   Genes: A0W71_RS03370

8. ornithine transaminase, EC 2.6.1.13
   2-Oxoglutarate + Ornithine -> L-Glutamate 5-semialdehyde + L-glutamate  (cytosol)

9. Arginine deiminase, EC 3.5.3.6
   L-arginine + Water -> L-citrulline + Ammonium  (cytosol)
   Genes: (arcA [WP_002897955.1] or A0W71_RS07805) or (A0W71_RS07805 or arcA [WP_002897955.1])

10. Carbamate kinase, EC 2.7.2.2
   ATP + Carbon dioxide + Ammonium <-> ADP + Carbamoyl phosphate + 2 proton  (cytosol)
   Genes: A0W71_RS07815 or arcC [WP_032908858.1]

11. N-acetylornithine carbamoyltransferase, EC 2.1.3.9
   N(2)-acetyl-L-ornithine + Carbamoyl phosphate -> N-Acetyl-L-citrulline + hydrogenphosphate  (cytosol)
   Genes: A0W71_RS02095 or tkt [WP_002914080.1]

12. L-Erythro-4-Hydroxyglutamate:2-Oxoglutarate Aminotransferase, EC 2.6.1.1
   2-Oxoglutarate + erythro-4-hydroxy-L-glutamate(1-) -> 4-hydroxy-2-oxoglutarate(2-) + L-glutamate  (cytosol)
   Genes: DQM63_RS06690 [WP_002913466.1] or A0W71_RS00090 or DQM63_RS01080 [WP_002902149.1]

13. gamma-glutamyl-gamma aminobutyric acid dehydrogenase, EC 1.2.1.-
   gamma-glutamyl-gamma-butyraldehyde + Water + Nicotinamide adenine dinucleotide phosphate <-> gamma-glutamyl-gamma aminobutyric acid + 2 proton + Nicotinamide adenine dinucleotide phosphate - reduced  (cytosol)
   Genes: A0W71_RS10765 or DQM63_RS05785 [WP_002902935.1]

14. Gamma-glutamyl-gamma aminobutyric acid dehydrogenase, NAD, EC 1.2.1.-
   gamma-glutamyl-gamma-butyraldehyde + Water + Nicotinamide adenine dinucleotide <-> gamma-glutamyl-gamma aminobutyric acid + 2 proton + Nicotinamide adenine dinucleotide - reduced  (cytosol)
   Genes: DQM63_RS05785 [WP_002902935.1] or A0W71_RS10765

15. methylthioadenosine nucleosidase, EC 3.2.2.16
   5-Methylthioadenosine + Water -> 5-Methylthio-D-ribose + Adenine  (cytosol)
   Genes: A0W71_RS03600 and A0W71_RS03600

16. L-ProlineNADP+ 5-oxidoreductase, EC 1.5.1.2
   Nicotinamide adenine dinucleotide phosphate + L-proline <-> 1-Pyrroline-5-carboxylate + 2 proton + Nicotinamide adenine dinucleotide phosphate - reduced  (cytosol)
   Genes: proC [WP_002900449.1] or A0W71_RS07020

17. L-ProlineNAD+ 5-Oxidoreductase, EC 1.5.1.2, 1.5.99.8
   Nicotinamide adenine dinucleotide + L-proline -> 1-Pyrroline-5-carboxylate + 2 proton + Nicotinamide adenine dinucleotide - reduced  (cytosol)
   Genes: proC [WP_002900449.1] or A0W71_RS07020

18. Spermidine:putrescine 4-aminobutyltransferase
   Putrescine + Spermidine <-> trimethylenediaminium + Homospermidine  (cytosol)
   Genes: WP_032908097.1 or A0W71_RS05690 or DQM63_RS08605 [WP_002894576.1]

19. Putrescine:putrescine 4-aminobutyltransferase (ammonia-forming)
   2 Putrescine <-> Homospermidine + Ammonium  (cytosol)
   Genes: A0W71_RS05690 or DQM63_RS08605 [WP_002894576.1] or WP_032908097.1

20. Succinylarginine dihydrolase, EC 2.6.1.69
   2 Water + 2 proton + N2-Succinyl-L-arginine -> Carbon dioxide + 2 Ammonium + N2-Succinyl-L-ornithine  (cytosol)
   Genes: A0W71_RS07805 or arcA [WP_002897955.1]

Subsystem: Arginine and proline metabolism